pan_model (felipeg210303/GEMcompare): Lipid metabolism
Organism: an organism or community that the file does not name
96 reactions and 50 genes.

1. 3-oxoacyl-[acyl-carrier-protein] reductase (n-C8:0) (3OAR80_2)
   R-3-Hydroxyoctanoyl-acyl-carrier protein + NADP+ <=> 3-oxooctanoyl-acp + H+ + NADPH  (cytosol)
   Genes: x (148) or x (1549) or x (2437) or x (2881) or x (3370) or x (3481) or x (4330) or x (4454) or x (4638) or x (7486) or x (10102) or x (10215) or x (12234) or x (12646) or x (12669) or x (13946) or x (16237) or x (17167) or x (17586) or x (19587)

2. 4-methyl-3-oxo-pentanoyl-ACP NADP oxidoreductase (4M3OPAO)
   4-methyl-3-oxo-pentanoyl-ACP + H+ + NADPH <=> 4-methyl-3-hydroxy-pentanoyl-ACP + NADP+  (cytosol)
   Genes: x (148) or x (1549) or x (2437) or x (2881) or x (3370) or x (3481) or x (4330) or x (4454) or x (4638) or x (7486) or x (10102) or x (10215) or x (12234) or x (12646) or x (12669) or x (13946) or x (16237) or x (17167) or x (17586) or x (19587)

3. 4-methyl-3-hydroxy-pentanoyl-ACP hydro-lyase (4M3G3P)
   4-methyl-3-hydroxy-pentanoyl-ACP <=> 4-methyl-trans-pent-2-enoyl-ACP + H2O  (cytosol)
   Genes: x (348)

4. 4-methyl-trans-pent-2-enoyl-ACP NAD oxidoreductase A-specific (4MTRPE)
   4-methyl-trans-pent-2-enoyl-ACP + H+ + NADPH => 4-methyl-pentanoyl-ACP + NADP+  (cytosol)
   Genes: x (530)

5. 4-methyl-pentanoyl-ACP malonyl-acyl-carrier-protein C-acyltransferase decarboxylating (4METPAC)
   4-methyl-pentanoyl-ACP + H+ + Malonyl-[acyl-carrier protein] => 6-methyl-3-oxo-heptanoyl-ACP + Acyl carrier protein + CO2  (cytosol)
   Genes: (x (100) or x (2451) or x (11034)) and (x (438) or x (6495) or x (10213) or x (11607) or x (14833))

6. 6-methyl-3-oxo-heptanoyl-ACP NADP oxidoreductase (6M3OHAO)
   6-methyl-3-oxo-heptanoyl-ACP + H+ + NADPH <=> 6-methyl-3-hydroxy-heptanoyl-ACP + NADP+  (cytosol)
   Genes: x (148) or x (1549) or x (2437) or x (2881) or x (3370) or x (3481) or x (4330) or x (4454) or x (4638) or x (7486) or x (10102) or x (10215) or x (12234) or x (12646) or x (12669) or x (13946) or x (16237) or x (17167) or x (17586) or x (19587)

7. 6-methyl-3-hydroxy-heptanoyl-ACP hydro-lyase (6M3HHL)
   6-methyl-3-hydroxy-heptanoyl-ACP <=> 6-methyl-trans-hept-2-enoyl-ACP + H2O  (cytosol)
   Genes: x (348)

8. 6-methyl-trans-hept-2-enoyl-ACP NAD oxidoreductase A-specific (6MTHAO)
   6-methyl-trans-hept-2-enoyl-ACP + H+ + NADPH => 6-methyl-heptanoyl-ACP + NADP+  (cytosol)
   Genes: x (530)

9. 6-methyl-heptanoyl-ACP malonyl-acyl-carrier-protein C-acyltransferase decarboxylating (6MHACPA)
   6-methyl-heptanoyl-ACP + H+ + Malonyl-[acyl-carrier protein] => 8-methyl-3-oxo-nonanoyl-ACP + Acyl carrier protein + CO2  (cytosol)
   Genes: (x (100) or x (2451) or x (11034)) and (x (438) or x (6495) or x (10213) or x (11607) or x (14833))

10. 8-methyl-3-oxo-nonanoyl-ACP NADP oxidoreductase (8M3ONO)
   8-methyl-3-oxo-nonanoyl-ACP + H+ + NADPH <=> 8-methyl-3-hydroxy-nonanoyl-ACP + NADP+  (cytosol)
   Genes: x (148) or x (1549) or x (2437) or x (2881) or x (3370) or x (3481) or x (4330) or x (4454) or x (4638) or x (7486) or x (10102) or x (10215) or x (12234) or x (12646) or x (12669) or x (13946) or x (16237) or x (17167) or x (17586) or x (19587)

11. 8-methyl-3-hydroxy-nonanoyl-ACP hydro-lyase (8M3HNAHL)
   8-methyl-3-hydroxy-nonanoyl-ACP <=> 8-methyl-trans-non-2-enoyl-ACP + H2O  (cytosol)
   Genes: x (348)

12. 8-methyl-trans-non-2-enoyl-ACP NAD oxidoreductase A-specific (8METNO)
   8-methyl-trans-non-2-enoyl-ACP + H+ + NADPH => 8-methyl-nonanoyl-ACP + NADP+  (cytosol)
   Genes: x (530)

13. 8-methyl-nonanoyl-ACP malonyl-acyl-carrier-protein C-acyltransferase decarboxylating (8MNAMC)
   8-methyl-nonanoyl-ACP + H+ + Malonyl-[acyl-carrier protein] => 10-methyl-3-oxo-undecanoyl-ACP + Acyl carrier protein + CO2  (cytosol)
   Genes: (x (100) or x (2451) or x (11034)) and (x (438) or x (6495) or x (10213) or x (11607) or x (14833))

14. 10-methyl-3-oxo-undecanoyl-ACP NADP oxidoreductase (10M3OUO)
   10-methyl-3-oxo-undecanoyl-ACP + H+ + NADPH <=> 10-methyl-3-hydroxy-undecanoyl-ACP + NADP+  (cytosol)
   Genes: x (148) or x (1549) or x (2437) or x (2881) or x (3370) or x (3481) or x (4330) or x (4454) or x (4638) or x (7486) or x (10102) or x (10215) or x (12234) or x (12646) or x (12669) or x (13946) or x (16237) or x (17167) or x (17586) or x (19587)

15. 10-methyl-3-hydroxy-undecanoyl-ACP hydro-lyase (10M3HDHL)
   10-methyl-3-hydroxy-undecanoyl-ACP <=> 10-methyl-trans-undec-2-enoyl-ACP + H2O  (cytosol)
   Genes: x (348)

16. 10-methyl-trans-undec-2-enoyl-ACP NAD oxidoreductase A-specific (10MTU2A)
   10-methyl-trans-undec-2-enoyl-ACP + H+ + NADPH => 10-methyl-undecanoyl-ACP + NADP+  (cytosol)
   Genes: x (530)

17. 10-methyl-undecanoyl-ACP malonyl-acyl-carrier-protein C-acyltransferase decarboxylating (10MUAM)
   10-methyl-undecanoyl-ACP + H+ + Malonyl-[acyl-carrier protein] => 12-methyl-3-oxo-tridecanoyl-ACP + Acyl carrier protein + CO2  (cytosol)
   Genes: (x (100) or x (2451) or x (11034)) and (x (438) or x (6495) or x (10213) or x (11607) or x (14833))

18. 12-methyl-3-oxo-tridecanoyl-ACP NADP oxidoreductase (12M3OXOT)
   12-methyl-3-oxo-tridecanoyl-ACP + H+ + NADPH <=> 12-methyl-3-hydroxy-tridecanoyl-ACP + NADP+  (cytosol)
   Genes: x (148) or x (1549) or x (2437) or x (2881) or x (3370) or x (3481) or x (4330) or x (4454) or x (4638) or x (7486) or x (10102) or x (10215) or x (12234) or x (12646) or x (12669) or x (13946) or x (16237) or x (17167) or x (17586) or x (19587)

19. 12-methyl-3-hydroxy-tridecanoyl-ACP hydro-lyase (12M3HTHL)
   12-methyl-3-hydroxy-tridecanoyl-ACP <=> 12-methyl-trans-tridec-2-enoyl-ACP + H2O  (cytosol)
   Genes: x (348)

20. 12-methyl-trans-tridec-2-enoyl-ACP NAD oxidoreductase A-specific (12MTT2E)
   12-methyl-trans-tridec-2-enoyl-ACP + H+ + NADPH => 12-methyl-tridecanoyl-ACP + NADP+  (cytosol)
   Genes: x (530)

21. 12-methyl-tridecanoyl-ACP malonyl-acyl-carrier-protein C-acyltransferase decarboxylating (12MTACPM)
   12-methyl-tridecanoyl-ACP + H+ + Malonyl-[acyl-carrier protein] => 14-methyl-3-oxo-pentadecanoyl-ACP + Acyl carrier protein + CO2  (cytosol)
   Genes: (x (100) or x (2451) or x (11034)) and (x (438) or x (6495) or x (10213) or x (11607) or x (14833))

22. 14-methyl-3-oxo-pentadecanoyl-ACP NADP oxidoreductase (14M3OP)
   14-methyl-3-oxo-pentadecanoyl-ACP + H+ + NADPH <=> 14-methyl-3-hydroxy-pentadecanoyl-ACP + NADP+  (cytosol)
   Genes: x (148) or x (1549) or x (2437) or x (2881) or x (3370) or x (3481) or x (4330) or x (4454) or x (4638) or x (7486) or x (10102) or x (10215) or x (12234) or x (12646) or x (12669) or x (13946) or x (16237) or x (17167) or x (17586) or x (19587)

23. 14-methyl-3-hydroxy-pentadecanoyl-ACP hydro-lyase (14M3HPAHL)
   14-methyl-3-hydroxy-pentadecanoyl-ACP <=> 14-methyl-trans-pentadec-2-enoyl-ACP + H2O  (cytosol)
   Genes: x (348)

24. 14-methyl-trans-pentadec-2-enoyl-ACP NAD oxidoreductase A-specific (14MTP2EA)
   14-methyl-trans-pentadec-2-enoyl-ACP + H+ + NADPH => 14-methyl-pentadecanoyl-ACP + NADP+  (cytosol)
   Genes: x (530)

25. 14-methyl-tridecanoyl-ACP malonyl-acyl-carrier-protein C-acyltransferase (14MTACPM)
   14-methyl-pentadecanoyl-ACP + H+ + Malonyl-[acyl-carrier protein] => 16-methyl-3-oxo-pentadecanoyl-ACP + Acyl carrier protein + CO2  (cytosol)
   Genes: (x (100) or x (2451) or x (11034)) and (x (438) or x (6495) or x (10213) or x (11607) or x (14833))

26. 16-methyl-3-oxo-pentadecanoyl-ACP NADP oxidoreductase (16M3OP)
   16-methyl-3-oxo-pentadecanoyl-ACP + H+ + NADPH => 16-methyl-3-hydroxy-pentadecanoyl-ACP + NADP+  (cytosol)
   Genes: x (148) or x (1549) or x (2437) or x (2881) or x (3370) or x (3481) or x (4330) or x (4454) or x (4638) or x (7486) or x (10102) or x (10215) or x (12234) or x (12646) or x (12669) or x (13946) or x (16237) or x (17167) or x (17586) or x (19587)

27. 16-methyl-3-hydroxy-pentadecanoyl-ACP hydro-lyase (16M3HPAHL)
   16-methyl-3-hydroxy-pentadecanoyl-ACP => 16-methyl-trans-pentadec-2-enoyl-ACP NAD oxidoreductase A-specific + H2O  (cytosol)
   Genes: x (348)

28. 14-methyl-trans-pentadec-2-enoyl-ACP NAD oxidoreductase A-specifi (16MTP2EA)
   16-methyl-trans-pentadec-2-enoyl-ACP NAD oxidoreductase A-specific + H+ + NADPH => 16-methyl-pentadecanoyl-ACP + NADP+  (cytosol)
   Genes: x (530)

29. 4-methyl-3-oxo-hexanoyl-ACP NADP oxidoreductase (4M3OXHA)
   4-methyl-3-oxo-hexanoyl-ACP + H+ + NADPH <=> 4-methyl-3-hydroxy-hexanoyl-ACP + NADP+  (cytosol)
   Genes: x (148) or x (1549) or x (2437) or x (2881) or x (3370) or x (3481) or x (4330) or x (4454) or x (4638) or x (7486) or x (10102) or x (10215) or x (12234) or x (12646) or x (12669) or x (13946) or x (16237) or x (17167) or x (17586) or x (19587)

30. 4-methyl-3-hydroxy-hexanoyl-ACP hydro-lyase (4ISOHELS)
   4-methyl-3-hydroxy-hexanoyl-ACP <=> 4-methyl-trans-hex-2-enoyl-ACP + H2O  (cytosol)
   Genes: x (348)

31. 4-methyl-trans-hex-2-enoyl-ACP NAD oxidoreductase A-specific (4MTHACP)
   4-methyl-trans-hex-2-enoyl-ACP + H+ + NADPH => 4-methyl-hexanoyl-ACP + NADP+  (cytosol)
   Genes: x (530)

32. 4-methyl-hexanoyl-ACP malonyl-acyl-carrier-protein C-acyltransferase decarboxylating (4MHEAMA)
   4-methyl-hexanoyl-ACP + H+ + Malonyl-[acyl-carrier protein] => 6-methyl-3-oxo-octanoyl-ACP + Acyl carrier protein + CO2  (cytosol)
   Genes: (x (100) or x (2451) or x (11034)) and (x (438) or x (6495) or x (10213) or x (11607) or x (14833))

33. 6-methyl-3-oxo-octanoyl-ACP NADP oxidoreductase (6M3OXO)
   6-methyl-3-oxo-octanoyl-ACP + H+ + NADPH <=> 6-methyl-3-hydroxy-octanoyl-ACP + NADP+  (cytosol)
   Genes: x (148) or x (1549) or x (2437) or x (2881) or x (3370) or x (3481) or x (4330) or x (4454) or x (4638) or x (7486) or x (10102) or x (10215) or x (12234) or x (12646) or x (12669) or x (13946) or x (16237) or x (17167) or x (17586) or x (19587)

34. 6-methyl-3-hydroxy-octanoyl-ACP hydro-lyase (6M3HOAHL)
   6-methyl-3-hydroxy-octanoyl-ACP <=> 6-methyl-trans-oct-2-enoyl-ACP + H2O  (cytosol)
   Genes: x (348)

35. 6-methyl-trans-oct-2-enoyl-ACP NAD oxidoreductase A-specific (6MTR2EO)
   6-methyl-trans-oct-2-enoyl-ACP + H+ + NADPH => 6-methyl-octanoyl-ACP + NADP+  (cytosol)
   Genes: x (530)

36. 6-methyl-octanoyl-ACP malonyl-acyl-carrier-protein C-acyltransferase decarboxylating (6MOAMCA)
   6-methyl-octanoyl-ACP + H+ + Malonyl-[acyl-carrier protein] => 8-methyl-3-oxo-decanoyl-ACP + Acyl carrier protein + CO2  (cytosol)
   Genes: (x (100) or x (2451) or x (11034)) and (x (438) or x (6495) or x (10213) or x (11607) or x (14833))

37. 8-methyl-3-oxo-decanoyl-ACP NADP oxidoreductase (8M3OAO)
   8-methyl-3-oxo-decanoyl-ACP + H+ + NADPH <=> 8-methyl-3-hydroxy-decanoyl-ACP + NADP+  (cytosol)
   Genes: x (148) or x (1549) or x (2437) or x (2881) or x (3370) or x (3481) or x (4330) or x (4454) or x (4638) or x (7486) or x (10102) or x (10215) or x (12234) or x (12646) or x (12669) or x (13946) or x (16237) or x (17167) or x (17586) or x (19587)

38. 8-methyl-3-hydroxy-decanoyl-ACP hydro-lyase (8M3HDAL)
   8-methyl-3-hydroxy-decanoyl-ACP <=> 8-methyl-trans-dec-2-enoyl-ACP + H2O  (cytosol)
   Genes: x (348)

39. 8-methyl-trans-dec-2-enoyl-ACP NAD oxidoreductase A-specific (8MT2ACP)
   8-methyl-trans-dec-2-enoyl-ACP + H+ + NADPH => 8-methyl-decanoyl-ACP + NADP+  (cytosol)
   Genes: x (530)

40. 5-methyl-3-oxo-hexanoyl-ACP NADP oxidoreductase (5MET3OH)
   5-methyl-3-oxo-hexanoyl-ACP + H+ + NADPH <=> 5-methyl-3-hydroxy-hexanoyl-ACP + NADP+  (cytosol)
   Genes: x (148) or x (1549) or x (2437) or x (2881) or x (3370) or x (3481) or x (4330) or x (4454) or x (4638) or x (7486) or x (10102) or x (10215) or x (12234) or x (12646) or x (12669) or x (13946) or x (16237) or x (17167) or x (17586) or x (19587)

41. 5-methyl-3-hydroxy-hexanoyl-ACP hydro-lyase (5M3HHAL)
   5-methyl-3-hydroxy-hexanoyl-ACP <=> 5-methyl-trans-hex-2-enoyl-ACP + H2O  (cytosol)
   Genes: x (348)

42. 5-methyl-trans-hex-2-enoyl-ACP NAD oxidoreductase A-specific (5MTH2EO)
   5-methyl-trans-hex-2-enoyl-ACP + H+ + NADPH => 5-methyl-hexanoyl-ACP + NADP+  (cytosol)
   Genes: x (530)

43. 5-methyl-hexanoyl-ACP malonyl-acyl-carrier-protein C-acyltransferase decarboxylating (5MHACC)
   5-methyl-hexanoyl-ACP + H+ + Malonyl-[acyl-carrier protein] => 7-methyl-3-oxo-octanoyl-ACP + Acyl carrier protein + CO2  (cytosol)
   Genes: (x (100) or x (2451) or x (11034)) and (x (438) or x (6495) or x (10213) or x (11607) or x (14833))

44. 7-methyl-3-oxo-octanoyl-ACP NADP oxidoreductase (7M3ODO)
   7-methyl-3-oxo-octanoyl-ACP + H+ + NADPH <=> 7-methyl-3-hydroxy-octanoyl-ACP + NADP+  (cytosol)
   Genes: x (148) or x (1549) or x (2437) or x (2881) or x (3370) or x (3481) or x (4330) or x (4454) or x (4638) or x (7486) or x (10102) or x (10215) or x (12234) or x (12646) or x (12669) or x (13946) or x (16237) or x (17167) or x (17586) or x (19587)

45. 7-methyl-3-hydroxy-octanoyl-ACP hydro-lyase (7M3HOACPL)
   7-methyl-3-hydroxy-octanoyl-ACP <=> 7-methyl-trans-oct-2-enoyl-ACP + H2O  (cytosol)
   Genes: x (348)

46. 7-methyl-trans-oct-2-enoyl-ACP NAD oxidoreductase A-specific (7MTROCAC)
   7-methyl-trans-oct-2-enoyl-ACP + H+ + NADPH => 7-methyl-octanoyl-ACP + NADP+  (cytosol)
   Genes: x (530)

47. 7-methyl-octanoyl-ACP malonyl-acyl-carrier-protein C-acyltransferase decarboxylating (7MOACA)
   7-methyl-octanoyl-ACP + H+ + Malonyl-[acyl-carrier protein] => 9-methyl-3-oxo-decanoyl-ACP + Acyl carrier protein + CO2  (cytosol)
   Genes: (x (100) or x (2451) or x (11034)) and (x (438) or x (6495) or x (10213) or x (11607) or x (14833))

48. 9-methyl-3-oxo-decanoyl-ACP NADP oxidoreductase (9M3OXPA)
   9-methyl-3-oxo-decanoyl-ACP + H+ + NADPH <=> 9-methyl-3-hydroxy-decanoyl-ACP + NADP+  (cytosol)
   Genes: x (148) or x (1549) or x (2437) or x (2881) or x (3370) or x (3481) or x (4330) or x (4454) or x (4638) or x (7486) or x (10102) or x (10215) or x (12234) or x (12646) or x (12669) or x (13946) or x (16237) or x (17167) or x (17586) or x (19587)

49. 9-methyl-3-hydroxy-decanoyl-ACP hydro-lyase (9M3HDL)
   9-methyl-3-hydroxy-decanoyl-ACP <=> 9-methyl-trans-dec-2-enoyl-ACP + H2O  (cytosol)
   Genes: x (348)

50. 9-methyl-trans-dec-2-enoyl-ACP NAD oxidoreductase A-specific (9MDACP)
   9-methyl-trans-dec-2-enoyl-ACP + H+ + NADPH => 9-methyl-decanoyl-ACP + NADP+  (cytosol)
   Genes: x (530)

51. 9-methyl-decanoyl-ACP malonyl-acyl-carrier-protein C-acyltransferase decarboxylating (9MDAM)
   9-methyl-decanoyl-ACP + H+ + Malonyl-[acyl-carrier protein] => 11-methyl-3-oxo-dodecanoyl-ACP + Acyl carrier protein + CO2  (cytosol)
   Genes: (x (100) or x (2451) or x (11034)) and (x (438) or x (6495) or x (10213) or x (11607) or x (14833))

52. 11-methyl-3-oxo-dodecanoyl-ACP NADP oxidoreductase (11M3ODO)
   11-methyl-3-oxo-dodecanoyl-ACP + H+ + NADPH <=> 11-methyl-3-hydroxy-dodecanoyl-ACP + NADP+  (cytosol)
   Genes: x (148) or x (1549) or x (2437) or x (2881) or x (3370) or x (3481) or x (4330) or x (4454) or x (4638) or x (7486) or x (10102) or x (10215) or x (12234) or x (12646) or x (12669) or x (13946) or x (16237) or x (17167) or x (17586) or x (19587)

53. 11-methyl-3-hydroxy-dodecanoyl-ACP hydro-lyase (11MHDOD)
   11-methyl-3-hydroxy-dodecanoyl-ACP <=> 11-methyl-trans-dodec-2-enoyl-ACP + H2O  (cytosol)
   Genes: x (348)

54. 11-methyl-trans-dodec-2-enoyl-ACP NAD oxidoreductase A-specific (11MTRDOC)
   11-methyl-trans-dodec-2-enoyl-ACP + H+ + NADPH => 11-methyl-dodecanoyl-ACP + NADP+  (cytosol)
   Genes: x (530)

55. 11-methyl-dodecanoyl-ACP malonyl-acyl-carrier-protein C-acyltransferase decarboxylating (11MDAMCA)
   11-methyl-dodecanoyl-ACP + H+ + Malonyl-[acyl-carrier protein] => 13-methyl-3-oxo-tetra-decanoyl-ACP + Acyl carrier protein + CO2  (cytosol)
   Genes: (x (100) or x (2451) or x (11034)) and (x (438) or x (6495) or x (10213) or x (11607) or x (14833))

56. 13-methyl-3-oxo-tetra-decanoyl-ACP NADP oxidoreductase (13M3OTDAO)
   13-methyl-3-oxo-tetra-decanoyl-ACP + H+ + NADPH <=> 13-methyl-3-hydroxy-tetra-decanoyl-ACP + NADP+  (cytosol)
   Genes: x (148) or x (1549) or x (2437) or x (2881) or x (3370) or x (3481) or x (4330) or x (4454) or x (4638) or x (7486) or x (10102) or x (10215) or x (12234) or x (12646) or x (12669) or x (13946) or x (16237) or x (17167) or x (17586) or x (19587)

57. 13-methyl-3-hydroxy-tetra-decanoyl-ACP hydro-lyase (13M3HTDAHL)
   13-methyl-3-hydroxy-tetra-decanoyl-ACP <=> 13-methyl-trans-tetra-dec-2-enoyl-ACP + H2O  (cytosol)
   Genes: x (348)

58. 13-methyl-trans-tetra-dec-2-enoyl-ACP NAD oxidoreductase A-specific (13MTTDAO)
   13-methyl-trans-tetra-dec-2-enoyl-ACP + H+ + NADPH => 13-methyl-tetra-decanoyl-ACP + NADP+  (cytosol)
   Genes: x (530)

59. 13-methyl-tetra-decanoyl-ACP malonyl-acyl-carrier-protein C-acyltransferase decarboxylating (13MTDAM)
   13-methyl-tetra-decanoyl-ACP + H+ + Malonyl-[acyl-carrier protein] => 15-methyl-3-oxo-hexa-decanoyl-ACP + Acyl carrier protein + CO2  (cytosol)
   Genes: (x (100) or x (2451) or x (11034)) and (x (438) or x (6495) or x (10213) or x (11607) or x (14833))

60. 15-methyl-3-oxo-hexa-decanoyl-ACP NADP oxidoreductase (15M3OHAO)
   15-methyl-3-oxo-hexa-decanoyl-ACP + H+ + NADPH <=> 15-methyl-3-hydroxy-hexa-decanoyl-ACP + NADP+  (cytosol)
   Genes: x (148) or x (1549) or x (2437) or x (2881) or x (3370) or x (3481) or x (4330) or x (4454) or x (4638) or x (7486) or x (10102) or x (10215) or x (12234) or x (12646) or x (12669) or x (13946) or x (16237) or x (17167) or x (17586) or x (19587)

61. 15-methyl-3-hydroxy-hexa-decanoyl-ACP hydro-lyase (15M3HEXDA)
   15-methyl-3-hydroxy-hexa-decanoyl-ACP => 15-methyl-trans-hexa-dec-2-enoyl-ACP + H2O  (cytosol)
   Genes: x (348)

62. 15-methyl-trans-hexa-dec-2-enoyl-ACP NAD oxidoreductase A-specific (15MTHACP)
   15-methyl-trans-hexa-dec-2-enoyl-ACP + H+ + NADPH => 15-methyl-hexa-decanoyl-ACP + NADP+  (cytosol)
   Genes: x (530)

63. 15-methyl-hexa-decanoyl-ACP C-acyltransferase decarboxylating (15MHDAAD)
   15-methyl-hexa-decanoyl-ACP + H+ + Malonyl-[acyl-carrier protein] => 17-methyl-3-oxo-hexa-decanoyl-ACP + Acyl carrier protein + CO2  (cytosol)
   Genes: (x (100) or x (2451) or x (11034)) and (x (438) or x (6495) or x (10213) or x (11607) or x (14833))

64. 17-methyl-3-hydroxy-hexa-decanoyl-ACP hydro-lyase (17M3HDEC)
   17-methyl-3-hydroxy-hexa-decanoyl-ACP => 17-methyl-trans-hexa-dec-2-enoyl-ACP + H2O  (cytosol)
   Genes: x (348)

65. 17-methyl-trans-hexa-dec-2-enoyl-ACP NAD (17MTHEAO)
   17-methyl-trans-hexa-dec-2-enoyl-ACP + H+ + NADPH => 17-methyl-hexa-decanoyl-ACP + NADP+  (cytosol)
   Genes: x (530)

66. 10-methyl-3-hydroxy-dodecanoyl-ACP hydro-lyase (2MPCTF)
   10-methyl-3-hydroxy-dodecanoyl-ACP <=> 10-methyl-trans-dodec-2-enoyl-ACP + H2O  (cytosol)
   Genes: x (348)

67. 10-methyl-trans-dodec-2-enoyl-ACP NAD oxidoreductase A-specific (10MTDAO)
   10-methyl-trans-dodec-2-enoyl-ACP + H+ + NADPH => 10-methyl-dodecanoyl-ACP + NADP+  (cytosol)
   Genes: x (530)

68. 10-methyl-dodecanoyl-ACP malonyl-acyl-carrier-protein C-acyltransferase decarboxylating (10MDOD)
   10-methyl-dodecanoyl-ACP + H+ + Malonyl-[acyl-carrier protein] => 12-methyl-3-oxo-tetra-decanoyl-ACP + Acyl carrier protein + CO2  (cytosol)
   Genes: (x (100) or x (2451) or x (11034)) and (x (438) or x (6495) or x (10213) or x (11607) or x (14833))

69. 12-methyl-3-oxo-tetra-decanoyl-ACP NADP oxidoreductase (12M3TDA)
   12-methyl-3-oxo-tetra-decanoyl-ACP + H+ + NADPH <=> 12-methyl-3-hydroxy-tetra-decanoyl-ACP + NADP+  (cytosol)
   Genes: x (148) or x (1549) or x (2437) or x (2881) or x (3370) or x (3481) or x (4330) or x (4454) or x (4638) or x (7486) or x (10102) or x (10215) or x (12234) or x (12646) or x (12669) or x (13946) or x (16237) or x (17167) or x (17586) or x (19587)

70. 12-methyl-3-hydroxy-tetra-decanoyl-ACP hydro-lyase (12M3HTDH)
   12-methyl-3-hydroxy-tetra-decanoyl-ACP <=> 12-methyl-trans-tetra-dec-2-enoyl-ACP + H2O  (cytosol)
   Genes: x (348)

71. 12-methyl-trans-tetra-dec-2-enoyl-ACP NAD oxidoreductase A-specific (12TTACA)
   12-methyl-trans-tetra-dec-2-enoyl-ACP + H+ + NADPH => 12methedecACP c + NADP+  (cytosol)
   Genes: x (530)

72. 12-methyl-tetra-decanoyl-ACP malonyl-acyl-carrier-protein C-acyltransferase decarboxylating (MTDACP)
   12methedecACP c + H+ + Malonyl-[acyl-carrier protein] => 14-methyl-3-oxo-hexa-decanoyl-ACP + Acyl carrier protein + CO2  (cytosol)
   Genes: (x (100) or x (2451) or x (11034)) and (x (438) or x (6495) or x (10213) or x (11607) or x (14833))

73. 14-methyl-3-oxo-hexa-decanoyl-ACP NADP oxidoreductase (14M3OHO)
   14-methyl-3-oxo-hexa-decanoyl-ACP + H+ + NADPH <=> 14-methyl-3-hydroxy-hexa-decanoyl-ACP + NADP+  (cytosol)
   Genes: x (148) or x (1549) or x (2437) or x (2881) or x (3370) or x (3481) or x (4330) or x (4454) or x (4638) or x (7486) or x (10102) or x (10215) or x (12234) or x (12646) or x (12669) or x (13946) or x (16237) or x (17167) or x (17586) or x (19587)

74. 14-methyl-3-hydroxy-hexa-decanoyl-ACP hydro-lyase (14M3HDEC)
   14-methyl-3-hydroxy-hexa-decanoyl-ACP <=> 14-methyl-trans-hexa-dec-2-enoyl-ACP + H2O  (cytosol)
   Genes: x (348)

75. 14-methyl-trans-hexa-dec-2-enoyl-ACP NAD oxidoreductase A-specific (14MTHEAO)
   14-methyl-trans-hexa-dec-2-enoyl-ACP + H+ + NADPH => 14-methyl-hexa-decanoyl-ACP + NADP+  (cytosol)
   Genes: x (530)

76. 14-methyl-hexa-decanoyl-ACP C-acyltransferase decarboxylating (14MHDAAD)
   14-methyl-hexa-decanoyl-ACP + H+ + Malonyl-[acyl-carrier protein] => 16-methyl-3-oxo-hexa-decanoyl-ACP + Acyl carrier protein + CO2  (cytosol)
   Genes: (x (100) or x (2451) or x (11034)) and (x (438) or x (6495) or x (10213) or x (11607) or x (14833))

77. 16-methyl-3-hydroxy-hexa-decanoyl-ACP hydro-lyase (16M3OHO)
   16-methyl-3-oxo-hexa-decanoyl-ACP + H+ + NADPH => 16-methyl-3-hydroxy-hexa-decanoyl-ACP + NADP+  (cytosol)
   Genes: x (148) or x (1549) or x (2437) or x (2881) or x (3370) or x (3481) or x (4330) or x (4454) or x (4638) or x (7486) or x (10102) or x (10215) or x (12234) or x (12646) or x (12669) or x (13946) or x (16237) or x (17167) or x (17586) or x (19587)

78. 16-methyl-3-hydroxy-hexa-decanoyl-ACP hydro-lyase (16M3HDEC)
   16-methyl-3-hydroxy-hexa-decanoyl-ACP => 16-methyl-trans-hexa-dec-2-enoyl-ACP + H2O  (cytosol)
   Genes: x (348)

79. 16-methyl-trans-hexa-dec-2-enoyl-ACP NAD (16MTHEAO)
   16-methyl-trans-hexa-dec-2-enoyl-ACP + H+ + NADPH => 16-methyl-hexa-decanoyl-ACP + NADP+  (cytosol)
   Genes: x (530)

80. 3-hydroxyacyl-[acyl-carrier-protein] dehydratase (n-C16:0) (3HAD160_2)
   R-3-hydroxypalmitoyl-acyl-carrierprotein- => H2O + Trans-Hexadec-2-enoyl-[acyl-carrier protein]  (cytosol)
   Genes: x (348)

81. 3-hydroxyacyl-[acyl-carrier-protein] dehydratase (n-C8:0) (3HAD80_2)
   R-3-Hydroxyoctanoyl-acyl-carrier protein => H2O + Trans-Oct-2-enoyl-[acyl-carrier protein]  (cytosol)
   Genes: x (348)

82. 2-oxoisovalerate dehydrogenase (acylating; 3-methyl-2-oxopentanoate) (ACOADH1), EC 1.3.99.3
   2-Methylbutanoyl-CoA + FAD => Trans-2-Methylbut-2-enoyl-CoA + FADH2  (cytosol)
   Genes: x (20005)

83. R02661 (FADE233)
   FAD + Isobutyryl-CoA => 2-Methylprop-2-enoyl-CoA + FADH2  (cytosol)
   Genes: x (20005)

84. 3-oxoacyl-[acyl-carrier-protein] reductase (n-C12:0) (3OAR120_2)
   (R)-3-Hydroxydodecanoyl-[acyl-carrier protein] + NADP+ <=> 3-oxododecanoyl-acp + H+ + NADPH  (cytosol)
   Genes: x (148) or x (528) or x (968) or x (1549) or x (1623) or x (2437) or x (2911) or x (3043) or x (3102) or x (3213) or x (3370) or x (3465) or x (3481) or x (3638) or x (3972) or x (4305) or x (4454) or x (4638) or x (6073) or x (6273) or x (7057) or x (7496) or x (9632) or x (10215) or x (12012) or x (12234) or x (12646) or x (16237) or x (17167) or x (20243)

85. 3-oxoacyl-[acyl-carrier-protein] reductase (n-C16:0) (3OAR160_2)
   R-3-hydroxypalmitoyl-acyl-carrierprotein- + NADP+ <=> 3-oxohexadecanoyl-acp + H+ + NADPH  (cytosol)
   Genes: x (148) or x (528) or x (968) or x (1549) or x (1623) or x (2437) or x (2911) or x (3043) or x (3102) or x (3213) or x (3370) or x (3465) or x (3481) or x (3638) or x (3972) or x (4305) or x (4454) or x (4638) or x (6073) or x (6273) or x (7057) or x (7496) or x (9632) or x (10215) or x (12012) or x (12234) or x (12646) or x (16237) or x (17167) or x (20243)

86. 3-oxoacyl-[acyl-carrier-protein] synthase (n-C12:0) (3OAS120_2)
   Decanoyl-ACP (n-C10:0ACP) + H+ + Malonyl-[acyl-carrier protein] => 3-oxododecanoyl-acp + Acyl carrier protein + CO2  (cytosol)
   Genes: (x (100) or x (2451) or x (11034)) and (x (438) or x (6495) or x (10213) or x (11607) or x (14833))

87. 3-oxoacyl-[acyl-carrier-protein] synthase (n-C16:0) (3OAS160_2)
   H+ + Malonyl-[acyl-carrier protein] + Myristoyl-ACP (n-C14:0ACP) => 3-oxohexadecanoyl-acp + Acyl carrier protein + CO2  (cytosol)
   Genes: (x (100) or x (2451) or x (11034)) and (x (438) or x (6495) or x (10213) or x (11607) or x (14833))

88. 3-oxoacyl-[acyl-carrier-protein] synthase (n-C8:0) (3OAS80_2)
   H+ + Hexanoyl-ACP (n-C6:0ACP) + Malonyl-[acyl-carrier protein] => 3-oxooctanoyl-acp + Acyl carrier protein + CO2  (cytosol)
   Genes: (x (100) or x (2451) or x (11034)) and (x (438) or x (6495) or x (10213) or x (11607) or x (14833))

89. 3-Oxooctodecanoyl-ACP malonyl-acyl-carrier-protein C-acyltransferase decarboxylating (3OXDAM)
   H+ + Hexadecanoyl-acp + Malonyl-[acyl-carrier protein] => 3-Oxooctodecanoyl-ACP + Acyl carrier protein + CO2  (cytosol)
   Genes: (x (100) or x (2451) or x (11034)) and (x (438) or x (6495) or x (10213) or x (11607) or x (14833))

90. 3-Hydroxyoctodecanoyl-ACP NADP oxidoreductase (3HAOR)
   3-Oxooctodecanoyl-ACP + H+ + NADPH <=> 3-Hydroxyoctodecanoyl-ACP + NADP+  (cytosol)
   Genes: x (148) or x (1549) or x (2437) or x (2881) or x (3370) or x (3481) or x (4330) or x (4454) or x (4638) or x (7486) or x (10102) or x (10215) or x (12234) or x (12646) or x (12669) or x (13946) or x (16237) or x (17167) or x (17586) or x (19587)

91. Trans-Octodec-2-enoyl-ACP hydro-lyase (TRO2EHL)
   3-Hydroxyoctodecanoyl-ACP <=> H2O + Trans-Octodec-2-enoyl-ACP  (cytosol)
   Genes: x (348)

92. Trans-Octodec-2-enoyl-ACP NAD oxidoreductase A-specific (TRO2EAO)
   H+ + NADPH + Trans-Octodec-2-enoyl-ACP => NADP+ + Octodecanoyl-ACP  (cytosol)
   Genes: x (530)

93. 3-oxoacyl-[acyl-carrier-protein] synthase (n-C20:0) (3OAS200)
   H+ + Malonyl-[acyl-carrier protein] + Octodecanoyl-ACP => 3-Oxo-veganoyl-ACP + Acyl carrier protein + CO2  (cytosol)
   Genes: (x (100) or x (2451) or x (11034)) and (x (438) or x (6495) or x (10213) or x (11607) or x (14833))

94. 3-Hydroxydodecanoyl-ACP NADP oxidoreductase (3OAR200)
   3-Oxo-veganoyl-ACP + H+ + NADPH => 3-Hydroxyveganoyl-ACP + NADP+  (cytosol)
   Genes: x (148) or x (1549) or x (2437) or x (2881) or x (3370) or x (3481) or x (4330) or x (4454) or x (4638) or x (7486) or x (10102) or x (10215) or x (12234) or x (12646) or x (12669) or x (13946) or x (16237) or x (17167) or x (17586) or x (19587)

95. 3-hydroxyacyl-[acyl-carrier-protein] dehydratase (n-C20:0) (3HAD200)
   3-Hydroxyveganoyl-ACP => H2O + Trans-veg-2-enoyl-ACP  (cytosol)
   Genes: x (348)

96. Enoyl-[acyl-carrier-protein] reductase (NADH) (n-C20-:0) (EAR200x)
   H+ + NADPH + Trans-veg-2-enoyl-ACP => NADP+ + Veganoyl-ACP  (cytosol)
   Genes: x (530)